A KEGG organism pathway
Organism: Streptococcus sp. KHUD_015
The steps and any description are KEGG's general ones. This genome's genes are matched to them by orthology.
Only part of this genome's gene assignments is listed here.

## Reactions
Pyruvate => (S)-2-Acetolactate. (S)-2-Acetolactate + CO2 <=> 2 Pyruvate (R00226, EC 2.2.1.6). Catalysed by acetolactate synthase I/III small subunit: ilvN (ACORHU_01280).
2-Oxobutanoate => (S)-2-Aceto-2-hydroxybutanoate. Pyruvate + 2-Oxobutanoate <=> (S)-2-Aceto-2-hydroxybutanoate + CO2 (R08648, EC 2.2.1.6). Catalysed by acetolactate synthase I/III small subunit: ilvN.
2-Oxoglutarate => Succinyl-CoA. 2-Oxoglutarate + CoA + NAD+ <=> Succinyl-CoA + CO2 + NADH + H+ (R08549, EC 1.2.1.105). Catalysed by dihydrolipoyl dehydrogenase: lpdA (ACORHU_04545).
2-Oxoadipate => Glutaryl-CoA. 2-Oxoadipate + CoA + NAD+ <=> Glutaryl-CoA + CO2 + NADH + H+ (R01933, EC 1.2.1.-). Catalysed by dihydrolipoyl dehydrogenase: lpdA.
Pyruvate => Acetyl-CoA. Pyruvate + CoA + NAD+ <=> Acetyl-CoA + CO2 + NADH + H+ (R00209, EC 1.2.1.104). Catalysed by dihydrolipoyl dehydrogenase: lpdA.
3-Methyl-2-oxobutanoic acid => 2-Methylpropanoyl-CoA. 3-Methyl-2-oxobutanoic acid + CoA + NAD+ <=> 2-Methylpropanoyl-CoA + CO2 + NADH + H+ (R01210, EC 1.2.1.25). Catalysed by dihydrolipoyl dehydrogenase: lpdA.
(S)-3-Methyl-2-oxopentanoic acid => (S)-2-Methylbutanoyl-CoA. (S)-3-Methyl-2-oxopentanoic acid + CoA + NAD+ <=> (S)-2-Methylbutanoyl-CoA + CO2 + NADH + H+ (R03171, EC 1.2.1.25). Catalysed by dihydrolipoyl dehydrogenase: lpdA.
4-Methyl-2-oxopentanoate => 3-Methylbutanoyl-CoA. 4-Methyl-2-oxopentanoate + CoA + NAD+ <=> 3-Methylbutanoyl-CoA + CO2 + NADH + H+ (R01651, EC 1.2.1.25). Catalysed by dihydrolipoyl dehydrogenase: lpdA.

This pathway is 2-Oxocarboxylic acid metabolism - Streptococcus sp. KHUD_015.
KEGG pathway stku01210
Class: Pathway map
